Fructose and mannose metabolism in Ligilactobacillus ruminis
Subsystem of Lactobacillus ruminis strain UBA626 (Tjmoutinho/Lactobacillus), a genome-scale metabolic model of Ligilactobacillus ruminis. It holds 5 reactions and 5 genes.
The model file names no subsystems; reactions are grouped by the subsystem or pathway that their identifiers have in BiGG, VMH, KEGG or MetaCyc, so a group may be only a fragment of its pathway.

1. ATP:D-glyceraldehyde 3-phosphotransferase, EC 2.7.1.28
   ATP + D-Glyceraldehyde <-> ADP + H+ + Glyceraldehyde3-phosphate  (cytosol)
   Genes: 1623_._17_._peg_._528

2. ATP:D-fructose 1-phosphotransferase, EC 2.7.1.3
   ATP + D-Fructose <-> ADP + H+ + D-fructose-1-phosphate  (cytosol)
   Genes: 1623_._17_._peg_._1388

3. ATP:D-fructose-1-phosphate 6-phosphotransferase, EC 2.7.1.56
   ATP + D-fructose-1-phosphate <-> ADP + H+ + D-fructose-1,6-bisphosphate  (cytosol)
   Genes: 1623_._17_._peg_._3

4. L-Rhamnulose-1-phosphate lactaldehyde-lyase, EC 4.1.2.19
   L-Rhamnulose 1-phosphate <-> Glycerone-phosphate + L-Lactaldehyde  (cytosol)
   Genes: 1623_._17_._peg_._121

5. D-Mannose 6-phosphate 1,6-phosphomutase, EC 5.4.2.8
   D-mannose-6-phosphate <-> D-Mannose1-phosphate  (cytosol)
   Genes: 1623_._17_._peg_._190

Genes: 1623_._17_._peg_._528, 1623_._17_._peg_._3, 1623_._17_._peg_._1388, 1623_._17_._peg_._121, 1623_._17_._peg_._190